AGORA2 Citrobacter amalonaticus Y19: Tryptophan metabolism
Organism: Citrobacter amalonaticus Y19
14 reactions and 18 genes.

1. 5-Hydroxy-L-Tryptophan Decarboxy-Lyase (5HLTDL), EC 4.1.1.28
   5-hydroxy-L-tryptophan + H+ -> CO2 + Serotonin  (cytosol)
   Genes: g.240294.CDS.1751

2. 5-Hydroxykynurenamine Decarboxy-Lyase (5HXKYNDCL), EC 4.1.1.28
   5-hydroxykynurenine + H+ -> 5-Hydroxykynurenamine + CO2  (cytosol)
   Genes: g.240294.CDS.1751

3. Acetyl Coenzyme A C-Acetyltransferase (ACACT1r), EC 2.3.1.9
   2 Acetyl-CoA <-> Acetoacetyl-CoA + CoA  (cytosol)
   Genes: (g.240294.CDS.3961 or g.240294.CDS.2180 or g.240294.CDS.4195 or g.240294.CDS.1043 or g.240294.CDS.625 or g.240294.CDS.208) or (g.240294.CDS.4195 or g.240294.CDS.2180 or g.240294.CDS.3338 or g.240294.CDS.3961 or g.240294.CDS.208 or g.240294.CDS.625 or g.240294.CDS.1043)

4. anthranilate synthase (ANS), EC 4.1.3.27
   chorismate + L-glutamine -> anthranilate + L-glutamate + H+ + Pyruvate  (cytosol)
   Genes: (g.240294.CDS.3193 and g.240294.CDS.3411) or g.240294.CDS.4677

5. anthranilate phosphoribosyltransferase (ANPRT), EC 2.4.2.18
   anthranilate + 5-Phospho-alpha-D-ribose 1-diphosphate -> Diphosphate + N-(5-Phospho-D-ribosyl)anthranilate  (cytosol)
   Genes: g.240294.CDS.3193

6. phosphoribosylanthranilate isomerase (PRAI), EC 5.3.1.24
   N-(5-Phospho-D-ribosyl)anthranilate <-> 1-(2-Carboxyphenylamino)-1-deoxy-D-ribulose 5-phosphate  (cytosol)
   Genes: g.240294.CDS.3165

7. indole-3-glycerol-phosphate synthase (IGPS), EC 4.1.1.48
   1-(2-Carboxyphenylamino)-1-deoxy-D-ribulose 5-phosphate + H+ -> C-(3-Indolyl)-glycerol 3-phosphate + CO2 + H2O  (cytosol)
   Genes: g.240294.CDS.3165

8. tryptophan synthase (indoleglycerol phosphate) (TRPS1), EC 4.2.1.20
   C-(3-Indolyl)-glycerol 3-phosphate + L-serine -> Glyceraldehyde 3-phosphate + H2O + L-tryptophan  (cytosol)
   Genes: (g.240294.CDS.3949 and (g.240294.CDS.422 or g.240294.CDS.3840)) or g.240294.CDS.4868

9. L-Tryptophan Decarboxy-Lyase (LTDCL), EC 4.1.1.28
   H+ + L-tryptophan -> CO2 + Tryptamine  (cytosol)
   Genes: g.240294.CDS.1751

10. Tryptophanase (L-tryptophan) irreversible (TRPAS2i)
   H2O + L-tryptophan -> Indole + Ammonium + Pyruvate  (cytosol)
   Genes: g.240294.CDS.4314

11. tryptophan synthase (indole) (TRPS2), EC 4.2.1.122, 4.2.1.20
   Indole + L-serine -> H2O + L-tryptophan  (cytosol)
   Genes: (g.240294.CDS.3949 and (g.240294.CDS.422 or g.240294.CDS.3840)) or g.240294.CDS.4868

12. tryptophan synthase (indoleglycerol phosphate) (TRPS3), EC 4.1.2.8, 4.2.1.20
   C-(3-Indolyl)-glycerol 3-phosphate -> Glyceraldehyde 3-phosphate + Indole  (cytosol)
   Genes: ((g.240294.CDS.422 or g.240294.CDS.3840) and g.240294.CDS.3949) or g.240294.CDS.4868

13. anthranilate synthase 2 (ANS2), EC 4.1.3.27
   chorismate + Ammonium -> anthranilate + H2O + H+ + Pyruvate  (cytosol)
   Genes: (g.240294.CDS.3193 and g.240294.CDS.3411) or g.240294.CDS.4677

14. N-Formyl-L-Kynurenine Amidohydrolase (FKYNH), EC 3.5.1.9
   N-formyl-L-kynurenine + H2O -> L-kynurenine + Formate + H+  (cytosol)
   Genes: g.240294.CDS.1385